One subsystem of AGORA2 Helicobacter pylori Hp P 1, a genome-scale metabolic model of Helicobacter pylori Hp P 1, version 2.01: 19 reactions and 8 genes.
Reactions are grouped by the subsystem they have in other AGORA2 strains.

1. S-adenosylmethione:2-demthylmenaquinone methyltransferase (menaquinone 8)
   2-Demethylmenaquinone 8 + S-Adenosyl-L-methionine <=> S-Adenosyl-L-homocysteine + proton + Menaquinone 8  (cytoplasm)
   Genes: 992072.3.36.peg

2. Chorismate dehydratase
   chorismate => 3-[(1-Carboxyvinyl)oxy]benzoate + Water  (cytoplasm)
   Genes: 992072.3.1004.peg

3. Aminodeoxyfutalosine synthase
   3-[(1-Carboxyvinyl)oxy]benzoate + S-Adenosyl-L-methionine + Water => 6-Amino-6-deoxyfutalosine + Bicarbonate + L-methionine  (cytoplasm)
   Genes: 992072.3.878.peg

4. Aminodeoxyfutalosine deaminase
   6-Amino-6-deoxyfutalosine + Water => Futalosinate + Ammonium  (cytoplasm)
   Genes: 992072.3.295.peg

5. Futalosine hydrolase
   Futalosinate + Water => Dehypoxanthine futalosinate + Hypoxanthine  (cytoplasm)
   Genes: 992072.3.295.peg

6. Dehypoxanthine futalosine:S-adenosyl-L-methionine oxidoreductase (cyclizing)
   S-Adenosyl-L-methionine + Dehypoxanthine futalosinate => Cyclic dehypoxanthine futalosine + 5-Deoxyadenosine + proton + L-methionine  (cytoplasm)
   Genes: 992072.3.880.peg

7. 1,4-dihydroxy-6-naphthoate synthase (predicted reaction)
   Cyclic dehypoxanthine futalosine => 1,4-dihydroxy-6-naphthoate + D-Glyceraldehyde  (cytoplasm)
   Genes: 992072.3.360.peg

8. 1,4-dihydroxy-6-naphthoate octaprenyltransferase (predicted reaction)
   1,4-dihydroxy-6-naphthoate + proton + all-trans-Octaprenyl diphosphate => 2-Demethylmenaquinol 8 + Carbon dioxide + Diphosphate  (cytoplasm)
   Genes: 992072.3.1295.peg or 992072.3.1611.peg

9. S-adenosylmethione:2-demthylmenaquinole methyltransferase (menaquinone 8), EC 2.1.1.163
   2-Demethylmenaquinol 8 + S-Adenosyl-L-methionine => S-Adenosyl-L-homocysteine + proton + Menaquinol 8  (cytoplasm)

10. Aminodeoxyfutalosine nucleosidase
   6-Amino-6-deoxyfutalosine + Water => Adenine + Dehypoxanthine futalosinate + proton  (cytoplasm)
   Genes: 992072.3.295.peg

11. Chorismate pyruvate lyase, EC 4.1.3.40
   chorismate => 4-hydroxybenzoate + Pyruvate  (cytoplasm)

12. Hydroxybenzoate octaprenyltransferase, EC 2.5.1.39
   4-hydroxybenzoate + all-trans-Octaprenyl diphosphate => 3-Octaprenyl-4-hydroxybenzoate + Diphosphate  (cytoplasm)

13. Octaprenyl-hydroxybenzoate decarboxylase, EC 4.1.1.-
   3-Octaprenyl-4-hydroxybenzoate + proton => 2-Octaprenylphenol + Carbon dioxide  (cytoplasm)

14. 2-Octaprenylphenol hydroxylase (anaerobic)
   2-Octaprenylphenol + 2 ATP + 3 Water + Nicotinamide adenine dinucleotide => 2-Octaprenyl-6-hydroxyphenol + 2 ADP + 3 proton + Nicotinamide adenine dinucleotide - reduced + 2 hydrogenphosphate  (cytoplasm)

15. 2-octaprenyl-6-hydroxyphenol methylase, EC 2.1.1.222, 2.1.1.64
   2-Octaprenyl-6-hydroxyphenol + S-Adenosyl-L-methionine => 2-Octaprenyl-6-methoxyphenol + S-Adenosyl-L-homocysteine + proton  (cytoplasm)

16. 2-octaprenyl-6-methoxyphenol hydroxylase (anaerobic), EC 1.14.13.-
   2-Octaprenyl-6-methoxyphenol + 2 ATP + 3 Water + Nicotinamide adenine dinucleotide => 2-Octaprenyl-6-methoxy-1,4-benzoquinol + 2 ADP + 3 proton + Nicotinamide adenine dinucleotide - reduced + 2 hydrogenphosphate  (cytoplasm)

17. 2-Octaprenyl-6-methoxy-benzoquinol methylase, EC 2.1.1.201
   2-Octaprenyl-6-methoxy-1,4-benzoquinol + S-Adenosyl-L-methionine => 2-Octaprenyl-3-methyl-6-methoxy- 1,4-benzoquinol + S-Adenosyl-L-homocysteine + proton  (cytoplasm)

18. 2-Octaprenyl-3-methyl-6-methoxy-1,4-benzoquinol hydroxylase (anaerobic), EC 1.14.13.-
   2-Octaprenyl-3-methyl-6-methoxy- 1,4-benzoquinol + 2 ATP + 3 Water + Nicotinamide adenine dinucleotide => 2-Octaprenyl-3-methyl-5-hydroxy-6-methoxy-1,4-benzoquinol + 2 ADP + 3 proton + Nicotinamide adenine dinucleotide - reduced + 2 hydrogenphosphate  (cytoplasm)

19. 3-Dimethylubiquinonol 3-methyltransferase, EC 2.1.1.64
   2-Octaprenyl-3-methyl-5-hydroxy-6-methoxy-1,4-benzoquinol + S-Adenosyl-L-methionine => S-Adenosyl-L-homocysteine + proton + Ubiquinol-8  (cytoplasm)

Genes: 992072.3.295.peg, 992072.3.878.peg, 992072.3.36.peg, 992072.3.1004.peg, 992072.3.1295.peg, 992072.3.1611.peg, 992072.3.360.peg, 992072.3.880.peg

Subsystem: Ubiquinone and other terpenoid-quinone biosynthesis